Organism: Homo sapiens
Category: Metabolite Pathway / Metabolic

## Description
A triglyceride (TG, triacylglycerol, TAG, or triacylglyceride) is an ester derived from glycerol and three fatty acids. Triglycerides are the main constituents of body fat in humans and other animals, as well as vegetable fat. They are also present in the blood to enable the bidirectional transference of adipose fat and blood glucose from the liver, and are a major component of human skin oils. (Wikipedia) De novo biosynthesis of triglycerides is also known as the phosphatidic acid pathway, and it is mainly associated with the liver and adipose tissue. All membrane-localized enzymes are coloured dark green in the image. First, dihydroxyacetone phosphate (or glycerone phosphate) from glycolysis is used by the cytosolic enzyme glycerol-3-phosphate dehydrogenase [NAD(+)] to synthesize sn-glycerol 3-phosphate. Second, the mitochondrial outer membrane enzyme glycerol-3-phosphate acyltransferase esterifies an acyl-group to the sn-1 position of sn-glycerol 3-phosphate to form 1-acyl-sn-glycerol 3-phosphate (lysophosphatidic acid or LPA). The next three steps are localized to the endoplasmic reticulum membrane. The enzyme 1-acyl-sn-glycerol-3-phosphate acyltransferase converts LPA into phosphatidic acid (1,2-diacyl-sn-glycerol 3-phosphate) by esterifying an acyl-group to the sn-2 position of the glycerol backbone. Next, magnesium-dependent phosphatidate phosphatase catalyzes the conversion of phosphatidic acid into diacylglycerol. Last, the enzyme diacylglycerol O-acyltransferase synthesizes triacylglycerol from diacylglycerol and a fatty acyl-CoA.

## Proteins
Glycerol-3-phosphate acyltransferase 1, mitochondrial (GPAM, Q9HCL2); Glycerol-3-phosphate dehydrogenase [NAD(+)], cytoplasmic (GPD1, P21695); 1-acyl-sn-glycerol-3-phosphate acyltransferase alpha (AGPAT1, Q99943); Diacylglycerol O-acyltransferase 1 (DGAT1, O75907); Phosphatidate phosphatase LPIN1 (LPIN1, Q14693)

## Metabolites
Coenzyme A; DG(15:0/20:3(5Z,8Z,11Z)/0:0); Dihydroxyacetone phosphate; Glycerol 3-phosphate; Hydrogen Ion; LPA(15:0/0:0); Meadoyl-CoA; NAD; NADH; PA(15:0/20:3(5Z,8Z,11Z)); Pentadecanoyl-CoA; Phosphate; TG(15:0/20:3(5Z,8Z,11Z)/20:3(5Z,8Z,11Z)); Water

## Steps
1. NADH + Dihydroxyacetone phosphate + Hydrogen Ion => NAD + Glycerol 3-phosphate; catalyst: Glycerol-3-phosphate dehydrogenase [NAD(+)], cytoplasmic (GPD1)
2. Pentadecanoyl-CoA + Glycerol 3-phosphate => Coenzyme A + LPA(15:0/0:0); catalyst: Glycerol-3-phosphate acyltransferase 1, mitochondrial (GPAM)
3. LPA(15:0/0:0) + Meadoyl-CoA => Coenzyme A + PA(15:0/20:3(5Z,8Z,11Z)); catalyst: 1-acyl-sn-glycerol-3-phosphate acyltransferase alpha (AGPAT1)
4. Water + PA(15:0/20:3(5Z,8Z,11Z)) => DG(15:0/20:3(5Z,8Z,11Z)/0:0) + Phosphate; catalyst: Phosphatidate phosphatase LPIN1 (LPIN1)
5. DG(15:0/20:3(5Z,8Z,11Z)/0:0) + Meadoyl-CoA => Coenzyme A + TG(15:0/20:3(5Z,8Z,11Z)/20:3(5Z,8Z,11Z)); catalyst: Diacylglycerol O-acyltransferase 1 (DGAT1)

## Linked pathways
Glycolysis via Dihydroxyacetone phosphate

## References
PMID 18238778, PMID 21873652, PMID 16214399, PMID 8944226, PMID 24549054, PMID 7772607, PMID 14702039, PMID 17974005

Pathway: De Novo Triacylglycerol Biosynthesis TG(15:0/20:3(5Z,8Z,11Z)/20:3(5Z,8Z,11Z)) (SMP0017237, PW018112)